model_Enovogranatense_root (Grupo-de-Diseno-de-Productos-y-Procesos/GEMs-E.-novogranatense): Transport, Nuclear
Organism: an organism or community that the file does not name
8 reactions.
The model file names no subsystems; reactions are grouped by the subsystem or pathway that their identifiers have in BiGG, VMH, KEGG or MetaCyc, so a group may be only a fragment of its pathway.

1. H2CO3 transport
   H2CO3 [d0] <-> H2CO3 [cytosol]
   MetaNetX MNXR100484

2. H2CO3 transport
   H2CO3 [m0] <-> H2CO3 [cytosol]
   MetaNetX MNXR100484

3. H2CO3 transport
   H2CO3 [v0] <-> H2CO3 [cytosol]
   MetaNetX MNXR100484

4. H2CO3 transport
   H2CO3 [compartment x0] <-> H2CO3 [cytosol]
   MetaNetX MNXR100484

5. ACCOAtn
   Acetyl-CoA [cytosol] <-> Acetyl-CoA [d0]
   MetaNetX MNXR95223

6. ACCOAtn
   Acetyl-CoA [cytosol] <-> Acetyl-CoA [m0]
   MetaNetX MNXR95223

7. NAD transport, nuclear through pores
   NAD [d0] <-> NAD [cytosol]
   MetaNetX MNXR101900

8. NAD transport, nuclear through pores
   NAD [m0] <-> NAD [cytosol]
   MetaNetX MNXR101900